A KEGG organism pathway
Organism: Gluconobacter oxydans 621H (Prokaryotes > Bacteria > Alphaproteobacteria > Gluconobacter)
The steps and any description are KEGG's general ones. This genome's genes are matched to them by orthology.

[Reactions]
* 1-Acyl-sn-glycerol 3-phosphate => Phosphatidate. Phosphatidate + CoA <=> 1-Acyl-sn-glycerol 3-phosphate + Acyl-CoA (R02241, EC 2.3.1.51). Catalysed by 1-acyl-sn-glycerol-3-phosphate acyltransferase: GOX0276.
* Glycerol => sn-Glycerol 3-phosphate. ATP + Glycerol <=> ADP + sn-Glycerol 3-phosphate (R00847, EC 2.7.1.30). Catalysed by glycerol kinase: GOX2090.
* Acyl phosphate + sn-Glycerol 3-phosphate => 1-Acyl-sn-glycerol 3-phosphate. Acyl phosphate + sn-Glycerol 3-phosphate <=> 1-Acyl-sn-glycerol 3-phosphate + Orthophosphate (R12241, EC 2.3.1.275). Catalysed by acyl phosphate:glycerol-3-phosphate acyltransferase: GOX1265.
* Acyl-[acyl-carrier protein] => Acyl phosphate. Acyl-[acyl-carrier protein] + Orthophosphate <=> Acyl phosphate + Acyl-carrier protein (R12240, EC 2.3.1.274). Catalysed by phosphate acyltransferase: GOX0116.

The pathway described above: Glycerolipid metabolism - Gluconobacter oxydans 621H
KEGG pathway gox00561
Class: Metabolism > Lipid metabolism
